Pyrimidine synthesis in Escherichia coli F11
Subsystem of AGORA2 Escherichia coli F11, a genome-scale metabolic model of Escherichia coli F11, version 2.01. It holds 23 reactions and 26 genes.

- 2 ATP + L-glutamine + H2O + Bicarbonate -> 2 ADP + Carbamoyl phosphate + L-glutamate + 2 H+ + phosphate in the cytosol. Carbamoyl-Phosphate Synthase (Glutamine-Hydrolysing) (EC 6.3.5.5), encoded by ECF11_RS22430 and ECF11_RS22425. Rhea 18636; KEGG R00575; MetaNetX MNXR96485.
- L-aspartate + Carbamoyl phosphate -> N-Carbamoyl-L-aspartate + H+ + phosphate in the cytosol. aspartate carbamoyltransferase (EC 2.1.3.2), encoded by ECF11_RS04695 or ECF11_RS04700. Rhea 20016; KEGG R01397; MetaNetX MNXR96080.
- (S)-dihydroorotate + H2O <-> N-Carbamoyl-L-aspartate + H+ in the cytosol. Dihydroorotase (EC 3.5.2.3), encoded by WP_000126540.1 or ECF11_RS13425. Rhea 24299; KEGG R01993; MetaNetX MNXR97428.
- ATP + L-glutamine + H2O + UTP -> ADP + CTP + L-glutamate + 2 H+ + phosphate in the cytosol. CTP Synthase (Glutamine) (EC 6.3.4.2), encoded by ECF11_RS06750 or (WP_000207680.1 or ECF11_RS11890). Rhea 26429; KEGG R00573; MetaNetX MNXR96945.
- (S)-dihydroorotate + Ubiquinone-8 -> Orotate + Ubiquinol-8 in the cytosol. dihydoorotic acid dehydrogenase (quinone8) (EC 1.3.5.2), encoded by ECF11_RS11795. MetaNetX MNXR68704.
- Orotate + 5-Phospho-alpha-D-ribose 1-diphosphate -> Orotidine 5-phosphate + Diphosphate in the cytosol. Orotidine-5-phosphate pyrophosphate phosphoribosyltransferase (EC 2.4.2.10), encoded by (ECF11_RS02715 or WP_000806177.1) or (WP_000334221.1 or ECF11_RS01930). MetaNetX MNXR69599.
- H+ + Orotidine 5-phosphate -> CO2 + UMP in the cytosol. Orotidine-5-Phosphate Decarboxylase (EC 4.1.1.23), no gene assigned. Rhea 11599; KEGG R00965; MetaNetX MNXR102190.
- (S)-dihydroorotate + Menaquinone 8 -> Menaquinol 8 + Orotate in the cytosol. dihydroorotic acid (menaquinone-8) (EC 1.3.5.2), encoded by ECF11_RS11795. MetaNetX MNXR26702.
- ATP + Uridine -> ADP + H+ + UMP in the cytosol. Uridine Kinase (ATP:Uridine) (EC 2.7.1.213, 2.7.1.48), encoded by ECF11_RS00675 or WP_001295424.1 or (WP_000808355.1 or ECF11_RS06630). KEGG R00964; MetaNetX MNXR105162.
- Cytidine + dCTP -> CMP + dCDP + H+ in the cytosol. cytidine kinase (dCTP:Cytidine) (EC 2.7.1.48), encoded by ECF11_RS00675 or (ECF11_RS06630 or WP_000808355.1). MetaNetX MNXR73903.
- Cytidine + dUTP -> CMP + dUDP + H+ in the cytosol. cytidine kinase (dUTP:Cytidine) (EC 2.7.1.48), encoded by ECF11_RS00675 or (ECF11_RS06630 or WP_000808355.1). MetaNetX MNXR73904.
- Cytidine + dATP -> CMP + dADP + H+ in the cytosol. cytidine kinase (dATP:Cytidine) (EC 2.7.1.48), encoded by ECF11_RS00675 or (WP_000808355.1 or ECF11_RS06630). MetaNetX MNXR59265.
- Cytidine + dGTP -> CMP + dGDP + H+ in the cytosol. cytidine kinase (dGTP:Cytidine) (EC 2.7.1.48), encoded by ECF11_RS00675 or (ECF11_RS06630 or WP_000808355.1). MetaNetX MNXR73843.
- Cytidine + dTTP -> CMP + dTDP + H+ in the cytosol. cytidine kinase (dTTP:Cytidine) (EC 2.7.1.48), encoded by ECF11_RS00675 or (ECF11_RS06630 or WP_000808355.1). MetaNetX MNXR73844.
- GTP + Uridine -> GDP + H+ + UMP in the cytosol. uridine kinase (GTP:Uridine) (EC 2.7.1.48), encoded by ECF11_RS00675 or WP_001295424.1 or (WP_000808355.1 or ECF11_RS06630). KEGG R00968; MetaNetX MNXR105163.
- ITP(3-) + Uridine -> H+ + IDP(3-) + UMP in the cytosol. uridine kinase (ITP:Uridine) (EC 2.7.1.48), encoded by ECF11_RS00675 or WP_001295424.1 or (WP_000808355.1 or ECF11_RS06630). KEGG R00970; MetaNetX MNXR105164.
- Uridine + UTP -> H+ + UDP + UMP in the cytosol. uridine kinase (UTP:Uridine) (EC 2.7.1.48), encoded by ECF11_RS00675 or (ECF11_RS06630 or WP_000808355.1). MetaNetX MNXR73712.
- dCTP + Uridine -> dCDP + H+ + UMP in the cytosol. uridine kinase (dCTP:Uridine) (EC 2.7.1.48), encoded by ECF11_RS00675 or (ECF11_RS06630 or WP_000808355.1). MetaNetX MNXR73895.
- dUTP + Uridine -> dUDP + H+ + UMP in the cytosol. uridine kinase (dUTP:Uridine) (EC 2.7.1.48), encoded by ECF11_RS00675 or (WP_000808355.1 or ECF11_RS06630). MetaNetX MNXR73896.
- dATP + Uridine -> dADP + H+ + UMP in the cytosol. uridine kinase (dATP:Uridine) (EC 2.7.1.48), encoded by ECF11_RS00675 or (ECF11_RS06630 or WP_000808355.1). MetaNetX MNXR59266.
- dGTP + Uridine -> dGDP + H+ + UMP in the cytosol. uridine kinase (dGTP:Uridine) (EC 2.7.1.48), encoded by ECF11_RS00675 or (ECF11_RS06630 or WP_000808355.1). MetaNetX MNXR73814.
- dTTP + Uridine -> dTDP + H+ + UMP in the cytosol. uridine kinase (dTTP:Uridine) (EC 2.7.1.48), encoded by ECF11_RS00675 or (WP_000808355.1 or ECF11_RS06630). MetaNetX MNXR73845.
- alpha-D-Ribose 5-phosphate + uracil <-> H2O + Pseudouridine 5-phosphate in the cytosol. yUMP synthetase (EC 4.2.1.70), encoded by (ECF11_RS11920 and ECF11_RS01960) or (ECF11_RS05730 and ECF11_RS16715 and (ECF11_RS24945 or WP_000079112.1) and ECF11_RS23020 and unknown gene and ECF11_RS01280). MetaNetX MNXR70083.